model_iRV930 (hongzhonglu/AlphaGEM): Butanoate metabolism
Organism: an organism or community that the file does not name
10 reactions and 13 genes.

1. FADH2+Crotonoyl-CoA<=>Butanoyl-CoA+FAD (R01175_C25__cyto), EC 1.3.8.1, 1.3.8.7
   Crotonoyl-CoA + FADH2 ⇌ Butanoyl-CoA + FAD  (CYTOPLASM)

2. 2Pyruvate=>(S)-2-Acetolactate+CO2 (R00226_C24__mito), EC 2.2.1.6
   2 Pyruvate → CO2 + (S)-2-Acetolactate  (mitochondrial)
   Genes: ILV2

3. Quinone+Succinate<=>Hydroquinone+Fumarate (R02164_C24__mito), EC 1.3.5.1
   Ubiquinone-6 + Succinate ⇌ Ubiquinol-6 + Fumarate  (mitochondrial)
   Genes: SDH1 or SDH12 or SDH2

4. 2-Hydroxyglutarate+FAD<=>2-Oxoglutarate+FADH2 (R03534_C24__mito), EC 1.1.99.2
   FAD + 2-Hydroxyglutarate ⇌ FADH2 + 2-Oxoglutarate  (mitochondrial)
   Genes: CAALFM_C106720CA

5. 2Acetyl-CoA=>CoA+Acetoacetyl-CoA (R00238_C25__cyto), EC 2.3.1.9
   2 Acetyl-CoA → CoA + Acetoacetyl-CoA  (CYTOPLASM)
   Genes: ERG10

6. Acetyl-CoA+H2O+Acetoacetyl-CoA=>(S)-3-Hydroxy-3-methylglutaryl-CoA+CoA (R01978_C25__cyto), EC 2.3.3.10
   Acetyl-CoA + Acetoacetyl-CoA + H2O → (S)-3-Hydroxy-3-methylglutaryl-CoA + CoA  (CYTOPLASM)
   Genes: ERG13

7. 4-Aminobutanoate+2-Oxoglutarate<=>Succinatesemialdehyde+L-Glutamate (R01648_C25__cyto), EC 2.6.1.19
   2-Oxoglutarate + 4-Aminobutanoate ⇌ Succinate semialdehyde + L-Glutamate  (CYTOPLASM)
   Genes: UGA1 or UGA11

8. L-Glutamate=>4-Aminobutanoate+CO2 (R00261_C25__cyto), EC 4.1.1.15
   L-Glutamate → 4-Aminobutanoate + CO2  (CYTOPLASM)
   Genes: GAD1 or CAALFM_C300640WA

9. Succinatesemialdehyde+NADP++H2O=>Succinate+NADPH+H+ (R00714_C25__cyto), EC 1.2.1.16, 1.2.1.79
   Succinate semialdehyde + NADP+ + H2O → NADPH + Succinate + H+  (CYTOPLASM)
   Genes: UGA2 or CAALFM_C303470WA

10. Succinatesemialdehyde+NAD++H2O=>Succinate+NADH+H+ (R00713_C25__cyto), EC 1.2.1.16, 1.2.1.24
   Succinate semialdehyde + NAD+ + H2O → NADH + Succinate + H+  (CYTOPLASM)
   Genes: CAALFM_C303470WA or UGA2